TCA cycle I (prokaryotic) in Akkermansia muciniphila
Subsystem of Generated by homology with MetaCyc database (JunGeng/Microbiota-D3), a genome-scale metabolic model of Akkermansia muciniphila. It holds 7 reactions and 8 genes.

- (S)-malate ⇌ fumarate + H2O in the system. fumarase;fumarate hydratase;fumarase C;fumarase A;fumarase B (EC 4.2.1.2), encoded by GOZ73_RS11705. Rhea 12463; KEGG R01082.
- 2-oxoglutarate + coenzyme A + NAD+ → CO2 + NADH + succinyl-CoA in the system. 2-ketoglutarate dehydrogenase;dihydrolipoamide dehydrogenase;2-oxoglutarate dehydrogenase, encoded by WP_012420725.1 or WP_012420726.1. Rhea 27787; KEGG R08549.
- ATP + coenzyme A + succinate ⇌ ADP + phosphate + succinyl-CoA in the system. succinyl-CoA synthetase (ADP-forming);succinate-CoA ligase;Succinyl-CoA ligase;succinyl-CoA ligase (EC 6.2.1.5), encoded by WP_012420745.1 or WP_012420746.1. Rhea 17664; KEGG R00405.
- (S)-malate + NAD+ ⇌ NADH + oxaloacetate + H+ in the system. malate dehydrogenase;malate dehydrogenase (NAD-linked);malate dehydrogenase (NAD) (EC 1.1.1.37), encoded by GOZ73_RS07615. Rhea 21435; KEGG R00342.
- acetyl-CoA + oxaloacetate + H2O → citrate + coenzyme A + H+ in the system. citrate synthase (EC 2.3.3.16, 2.3.3.1), encoded by GOZ73_RS08850. Rhea 16846; KEGG R00351.
- citrate ⇌ cis-aconitate + H2O in the system. citrate hydro-lyase;citrate dehydratase;citrate hydro-lyase (cis-aconitate-forming);aconitase;aconitate hydratase;Cytoplasmic aconitate hydratase, encoded by WP_012419951.1. Rhea 10231; KEGG R01325.
- cis-aconitate + H2O ⇌ D-threo-isocitrate in the system. D-threo-isocitrate hydro-lyase (cis-aconitate-forming);aconitate hydratase;aconitase, encoded by WP_012419951.1. Rhea 22147; KEGG R01900.